Path2Models BMID000000142346: Benzoxazinoid biosynthesis
Organism: Alteromonas macleodii ATCC 27126
1 reaction and 1 gene.
The model assigns no subsystems; reactions are grouped by the KEGG pathway of their KEGG reaction, so a group may be only a fragment of its pathway. Arrows are two-way because the pipeline did not curate directions.

- indole + D-glyceraldehyde 3-phosphate <-> (1S,2R)-1-C-(indol-3-yl)glycerol 3-phosphate(2-) in the intracellular. (1S,2R)-1-C-(indol-3-yl)glycerol 3-phosphate D-glyceraldehyde-3-phosphate-lyase (EC 4.1.2.8, 4.2.1.20), encoded by MASE_06455.